Valine, leucine, and isoleucine metabolism in Streptomyces albus
Subsystem of Streptomyces albus (jmcamza/biotech-strains-gems), a genome-scale metabolic model of Streptomyces albus. It holds 22 reactions and 20 genes.
The model file names no subsystems; reactions are grouped by the subsystem or pathway that their identifiers have in BiGG, VMH, KEGG or MetaCyc, so a group may be only a fragment of its pathway.

- H2O + (S)-3-Hydroxyisobutyryl-CoA → CoA + H+ + 3-Hydroxy-2-methylpropanoate in the cytosol. 3-hydroxyisobutyryl-CoA hydrolase (EC 3.1.2.4), no gene assigned.
- NAD+ + 3-Hydroxy-2-methylpropanoate → H+ + NADH + (S)-Methylmalonate semialdehyde in the cytosol. 3-hydroxyisobutyrate dehydrogenase (EC 1.1.1.35), encoded by WP_078845313.1.
- O2 + 2 Isobutyryl-CoA → 2 H2O + 2 2-Methylprop-2-enoyl-CoA in the cytosol. Acyl CoA dehydrogenase  isobutyryl CoA (EC 1.3.99.2), encoded by WP_040256716.1.
- (R)-2,3-Dihydroxy-3-methylbutanoate → 3-Methyl-2-oxobutanoate + H2O in the cytosol. Dihydroxy-acid dehydratase (2,3-dihydroxy-3-methylbutanoate) (EC 4.2.1.9), encoded by WP_040245967.1 or WP_040246175.1 or WP_040249875.1.
- 3-Methyl-2-oxobutanoate + Acetyl-CoA + H2O → 3-Carboxy-3-hydroxy-4-methylpentanoate + CoA + H+ in the cytosol. 2-isopropylmalate synthase (EC 2.3.3.13), encoded by WP_040247910.1 or WP_040253762.1.
- 2-Isopropylmaleate + H2O ⇌ 3-Carboxy-3-hydroxy-4-methylpentanoate in the cytosol. 2-isopropylmalate hydratase (EC 4.2.1.33), encoded by WP_040247864.1 and WP_040247867.1.
- H2O + NAD+ + L-Valine ⇌ 3-Methyl-2-oxobutanoate + H+ + NADH + Ammonium in the cytosol. Valine dehydrogenase (EC 1.4.1.23, 1.4.1.9), encoded by WP_040251774.1.
- 2-Oxoglutarate + L-Valine ⇌ 3-Methyl-2-oxobutanoate + L-Glutamate in the cytosol. Valine transaminase (EC 2.6.1.6), encoded by WP_040247913.1 or WP_040251718.1 or WP_040255054.1.
- 3-Methyl-2-oxobutanoate + L-Alanine → Pyruvate + L-Valine in the cytosol. Valine-pyruvate aminotransferase (EC 2.6.1.66), encoded by WP_078844714.1.
- 2-Oxobutanoate + H+ + Pyruvate → (S)-2-Aceto-2-hydroxybutanoate + CO2 in the cytosol. 2-aceto-2-hydroxybutanoate synthase (EC 2.2.1.6), no gene assigned.
- (S)-2-Aceto-2-hydroxybutanoate + H+ + NADPH ⇌ (R)-2,3-Dihydroxy-3-methylpentanoate + NADP+ in the cytosol. Ketol-acid reductoisomerase (2-Acetolactate) (EC 1.1.1.86), encoded by WP_040247937.1.
- (R)-2,3-Dihydroxy-3-methylpentanoate → (S)-3-Methyl-2-oxopentanoate + H2O in the cytosol. Dihydroxy-acid dehydratase (2,3-dihydroxy-3-methylpentanoate) (EC 4.2.1.9), encoded by WP_040245967.1 or WP_040246175.1 or WP_040249875.1.
- 2-Oxoglutarate + L-Isoleucine ⇌ (S)-3-Methyl-2-oxopentanoate + L-Glutamate in the cytosol. Isoleucine transaminase (EC 2.6.1.42), encoded by WP_040247913.1 or WP_040251718.1 or WP_040255054.1.
- 2-Oxoglutarate + L-Leucine ⇌ 4-Methyl-2-oxopentanoate + L-Glutamate in the cytosol. Leucine transaminase (EC 2.6.1.67), encoded by WP_040247913.1 or WP_040255054.1.
- 4-Methyl-2-oxopentanoate + L-Glutamate → 2-Oxoglutarate + L-Leucine in the cytosol. Leucine transaminase (irreversible) (EC 2.6.1.67), encoded by WP_040251718.1.
- H2O + L-Leucine + NAD+ ⇌ 4-Methyl-2-oxopentanoate + H+ + NADH + Ammonium in the cytosol. L leucine dehydrogenase (EC 1.4.1.9), encoded by WP_040251774.1.
- H+ + 2 Pyruvate → (S)-2-Acetolactate + CO2 in the cytosol. Acetolactate synthase (EC 2.2.1.6), encoded by WP_040245842.1 or (WP_040247939.1 and WP_040247940.1).
- (R)-2,3-Dihydroxy-3-methylbutanoate + NADP+ ⇌ (S)-2-Acetolactate + H+ + NADPH in the cytosol. Ketol-acid reductoisomerase (2,3-dihydroxy-3-methylbutanoate) (EC 1.1.1.86), encoded by WP_040247937.1.
- 3-Carboxy-2-hydroxy-4-methylpentanoate + NAD+ → 3-Carboxy-4-methyl-2-oxopentanoate + H+ + NADH in the cytosol. 3-isopropylmalate dehydrogenase (EC 1.1.1.85), encoded by WP_040256484.1.
- 3-Carboxy-4-methyl-2-oxopentanoate + H+ → 4-Methyl-2-oxopentanoate + CO2 in the cytosol. 2-Oxo-4-methyl-3-carboxypentanoate decarboxylation (EC 1.1.1.85), spontaneous (no gene).
- 3-Carboxy-2-hydroxy-4-methylpentanoate ⇌ 2-Isopropylmaleate + H2O in the cytosol. 3-isopropylmalate dehydratase (EC 4.2.1.33), encoded by WP_040247864.1 and WP_040247867.1.
- L-Threonine → 2-Oxobutanoate + Ammonium in the cytosol. L-threonine deaminase (EC 4.3.1.19), encoded by WP_040253116.1.